Listeria innocua Clip11262 SEED model (ModelSEED/ProjectNotebooks): Glycolysis and Gluconeogenesis
Organism: Listeria innocua Clip11262
5 reactions and 6 genes.

- NAD + Phosphate + Glyceraldehyde3-phosphate <=> NADH + 1,3-Bisphospho-D-glycerate in the cytosol. D-Glyceraldehyde-3-phosphate:NAD+ oxidoreductase(phosphorylating) (EC 1.2.1.12), encoded by peg.2536.
- ATP + H+ + 3-Phosphoglycerate <=> ADP + 1,3-Bisphospho-D-glycerate in the cytosol. ATP:3-phospho-D-glycerate 1-phosphotransferase (EC 2.7.2.3), encoded by peg.2535.
- 2-Phospho-D-glycerate <=> 3-Phosphoglycerate in the cytosol. 2-Phospho-D-glycerate 2,3-phosphomutase (EC 5.4.2.1), encoded by (peg.2293) or (peg.2533).
- 2-Phospho-D-glycerate <=> H2O + Phosphoenolpyruvate in the cytosol. 2-Phospho-D-glycerate hydro-lyase (EC 4.2.1.11), encoded by peg.2532.
- H2O + D-fructose-1,6-bisphosphate => Phosphate + H+ + D-fructose-6-phosphate in the cytosol. D-Fructose-1,6-bisphosphate 1-phosphohydrolase (EC 3.1.3.11), encoded by peg.820.

Genes: peg.2536, peg.2293, peg.2533, peg.2532, peg.2535, peg.820